One subsystem of AGORA2 Escherichia coli KTE66, a genome-scale metabolic model of Escherichia coli KTE66, version 2.01: 21 reactions and 16 genes.

reaction | equation | compartment | EC | gene rule | PMID
adenosylcobinamide amidohydrolase | adenosyl-cobyric acid + 1-Aminopropan-2-ol ⇌ Adenosyl cobinamide + H2O | cytosol | 3.5.1.90 | WP_024043811.1 | -
Adenosyl cobinamide kinase | Adenosyl cobinamide + ATP → Adenosyl cobinamide phosphate + ADP + H+ | cytosol | 2.7.1.156 | A1U5_RS11900 or (A1U5_RS21575 or WP_000951849.1) | -
Adenosyl cobinamide phosphate guanyltransferase | Adenosyl cobinamide phosphate + GTP + H+ → Adenosine-GDP-cobinamide + Diphosphate | cytosol | 2.7.1.156 | 1182673.3.2465_35.peg | -
Adenosylcobalamin 5-phosphate synthase | Adenosine-GDP-cobinamide + N1-(alpha-D-ribosyl)-5,6-dimethylbenzimidazole → Adenosylcobalamin + GMP + H+ | cytosol | 3.1.3.73 | 1182673.3.2464_37.peg | -
cob(I)alamin adenosyltransferase | ATP + Cob(I)alamin + H+ ⇌ Adenosylcobalamin + triphosphate(5-) | cytosol | 2.5.1.17 | - | -
Cobinamide adenyltransferase | ATP + Cobinamide + H+ ⇌ Adenosyl cobinamide + triphosphate(5-) | cytosol | 2.5.1.17 | A1U5_RS18250 or A1U5_RS15710 | -
Adenosyl cobinamide kinase (GTP) | Adenosyl cobinamide + GTP → Adenosyl cobinamide phosphate + GDP + H+ | cytosol | 2.7.1.156 | A1U5_RS11900 or (WP_000951849.1 or A1U5_RS21575) | -
adenosylcobinamide-phosphate synthase | adenosyl-cobyric acid + 1-Aminopropan-2-ol + ATP → Adenosyl cobinamide + ADP + H+ + phosphate | cytosol | 6.3.1.10 | 1182673.3.1524.peg | -
adenosylcobinamide-phosphate synthase | adenosyl-cobyric acid + D-1-Aminopropan-2-ol O-phosphate + ATP → Adenosyl cobinamide phosphate + ADP + H+ + phosphate | cytosol | 6.3.1.10 | 1182673.3.1524.peg | -
precorrin-4 C11-methyltransferase | S-Adenosyl-L-methionine + cobalt-precorrin 4 → S-Adenosyl-L-homocysteine + cobalt-precorrin 5 + H+ | cytosol | 2.1.1.133 | - | -
S adenosyl L methionine precorrin 1 C methyltransferase | S-Adenosyl-L-methionine + Precorrin 1 ⇌ S-Adenosyl-L-homocysteine + dihydrosirohydrochlorin | cytosol | - | A1U5_RS03955 | -
S adenosyl L methionine uroporphyrinogen III C methyltransferase | S-Adenosyl-L-methionine + Uroporphyrinogen III ⇌ S-Adenosyl-L-homocysteine + H+ + Precorrin 1 | cytosol | - | A1U5_RS03955 | -
sirohydrochlorin dehydrogenase (NAD) | dihydrosirohydrochlorin + NAD+ → H+ + NADH + sirohydrochlorin | cytosol | 1.3.1.76, 2.1.1.107 | 1182673.3.4149_1.peg or 1182673.3.4149_1.peg | -
sirohydrochlorin ferrochelatase | Fe2+ + sirohydrochlorin → 3 H+ + Siroheme | cytosol | 2.1.1.107, 1.3.1.76, 4.99.1.4 | A1U5_RS03955 | -
precorrin-5 C1-methyltransferase | S-Adenosyl-L-methionine + cobalt-precorrin 5 + H2O → Acetaldehyde + S-Adenosyl-L-homocysteine + cobalt-precorrin 6 + H+ | cytosol | 2.1.1.- | - | -
Oxygen Independent coproporphyrinogen-III oxidase | 2 S-Adenosyl-L-methionine + Coproporphyrinogen III → 2 CO2 + 2 5-Deoxyadenosine + 2 L-methionine + Protoporphyrinogen IX | cytosol | 1.3.99.22 | A1U5_RS01455 | -
protoporphyrinogen oxidase (anaerobic) | 3 Fumarate + Protoporphyrinogen IX → Protoporphyrin + 3 Succinate | cytosol | 1.3.3.4 | A1U5_RS01525 | -
cob(II)yrinic acid a,c-diamide reductase | 2 Cob(II)yrinate a,c diamide + NADH → 2 Cob(I)yrinate a,c diamide + H+ + NAD+ | cytosol | 1.16.8.1 | - | -
cob(I)yrinic acid a,c-diamide adenosyltransferase | ATP + Cob(I)yrinate a,c diamide + H+ → Adenosyl cobyrinate diamide + triphosphate(5-) | cytosol | 2.5.1.17 | 1182673.3.1139_31.peg or 1182673.3.1680_29.peg | -
L threonine kinase | ATP + L-threonine → ADP + H+ + L-Threonine O-3-phosphate | cytosol | 2.7.1.177 | - | -
alpha-ribazole 5-phosphate phosphatase | N1-(5-Phospho-alpha-D-ribosyl)-5,6-dimethylbenzimidazole + H2O → phosphate + N1-(alpha-D-ribosyl)-5,6-dimethylbenzimidazole | cytosol | 3.1.3.- | A1U5_RS18590 | -

Genes: 1182673.3.2465_35.peg, WP_024043811.1, 1182673.3.1524.peg, A1U5_RS11900, A1U5_RS21575, WP_000951849.1, 1182673.3.2464_37.peg, A1U5_RS18250, A1U5_RS15710, A1U5_RS01455, 1182673.3.1139_31.peg, 1182673.3.1680_29.peg, A1U5_RS03955, A1U5_RS01525, A1U5_RS18590, 1182673.3.4149_1.peg

Subsystem: Vitamin B12 metabolism